beta-Alanine metabolism in Blautia wexlerae DSM 19850
Subsystem of 1121115.15 (emmamglass/ProbioticsAndWomensHealth), a genome-scale metabolic model of Blautia wexlerae DSM 19850. It holds 4 reactions and 4 genes.
The model file names no subsystems; reactions are grouped by the subsystem or pathway that their identifiers have in BiGG, VMH, KEGG or MetaCyc, so a group may be only a fragment of its pathway.
The model names genes by KEGG entries, such as rum:CK1_24080. These are probably homologs, not this organism's own genes.

1. L-Aspartate 1-Carboxy-Lyase (Beta-Alanine-Forming) (rxn00346_c), EC 4.1.1.11, 4.1.1.15
   L-Aspartate + H+ → beta-Alanine + CO2  (cytosol)
   Genes: rum:CK1_24080

2. 3-aminopropanal:NAD+ oxidoreductase (rxn31895_c), EC 1.2.1.-, 1.2.1.19, 1.2.1.3
   3-Aminopropanal + H2O + NAD ⇌ NADH + 2 H+ + beta-Alanine  (cytosol)
   Genes: blab:EYS05_02130

3. Pantoate:Beta-Alanine Ligase (Amp-Forming) (rxn35352_c), EC 6.3.2.1
   ATP + beta-Alanine + Pantoate → PAN + PPi + AMP + 2 H+  (cytosol)
   Genes: rum:CK1_24070

4. Malonyl-CoA Decarboxylase (rxn32740_c), EC 4.1.1.9
   H+ + Malonyl-CoA → CO2 + Acetyl-CoA  (cytosol)
   Genes: sme:SMa0151

Genes: rum:CK1_24080, blab:EYS05_02130, rum:CK1_24070, sme:SMa0151